Fructose and mannose metabolism in Sphingomonas hengshuiensis
Subsystem of KBase model GCF_000935025.1, a genome-scale metabolic model of Sphingomonas hengshuiensis. It holds 7 reactions and 7 genes.
The model file names no subsystems; reactions are grouped by the subsystem or pathway that their identifiers have in BiGG, VMH, KEGG or MetaCyc, so a group may be only a fragment of its pathway.

1. ATP:D-fructose-1-phosphate 6-phosphotransferase, EC 2.7.1.56
   ATP + D-fructose-1-phosphate <-> ADP + H+ + D-fructose-1,6-bisphosphate  (cytosol)
   Genes: TS85_RS11285
   KEGG R02071

2. D-sorbitol-6-phosphate:NAD 2-oxidoreductase, EC 1.1.1.140
   NAD + Sorbitol 6-phosphate <-> NADH + H+ + D-fructose-6-phosphate  (cytosol)
   Genes: TS85_RS06770
   KEGG R07133

3. D-Glucitol:NAD+ 2-oxidoreductase, EC 1.1.1.124, 1.1.1.138, 1.1.1.14
   NAD + Sorbitol <-> NADH + H+ + D-Fructose  (cytosol)
   Genes: TS85_RS13385
   KEGG R00875

4. D-Mannose 6-phosphate 1,6-phosphomutase, EC 5.4.2.8
   D-mannose-6-phosphate <-> D-Mannose1-phosphate  (cytosol)
   Genes: TS85_RS21885
   KEGG R01818

5. GDP:D-mannose-1-phosphate guanylyltransferase, EC 2.7.7.22
   GDP + D-Mannose1-phosphate <-> Phosphate + GDP-mannose  (cytosol)
   Genes: TS85_RS21385
   KEGG R00883

6. GDP-mannose 4,6-hydro-lyase (GDP-4-dehydro-6-deoxy-D-mannose-forming), EC 4.2.1.47
   GDP-mannose -> H2O + GDP-4-dehydro-D-rhamnose  (cytosol)
   Genes: TS85_RS22540
   KEGG R00888

7. GDP-D-mannose:NAD+ 6-oxidoreductase, EC 1.1.1.132
   H2O + 2 NAD + GDP-mannose <-> 2 NADH + 3 H+ + GDP-D-mannuronate  (cytosol)
   Genes: TS85_RS22030
   KEGG R00880